Lactobacillus kunkeei strain LAce (Tjmoutinho/Lactobacillus): Fructose and mannose metabolism
Organism: Apilactobacillus kunkeei
3 reactions and 3 genes.
The model file names no subsystems; reactions are grouped by the subsystem or pathway that their identifiers have in BiGG, VMH, KEGG or MetaCyc, so a group may be only a fragment of its pathway.

1. D-Glucitol:NAD+ 2-oxidoreductase, EC 1.1.1.124, 1.1.1.138, 1.1.1.14
   NAD + Sorbitol ⇌ NADH + H+ + D-Fructose  (cytosol)
   Genes: 148814_._20_._peg_._1339

2. ATP:D-fructose 1-phosphotransferase, EC 2.7.1.3
   ATP + D-Fructose ⇌ ADP + H+ + D-fructose-1-phosphate  (cytosol)
   Genes: 148814_._20_._peg_._1035

3. L-Rhamnulose-1-phosphate lactaldehyde-lyase, EC 4.1.2.19
   L-Rhamnulose 1-phosphate ⇌ Glycerone-phosphate + L-Lactaldehyde  (cytosol)
   Genes: 148814_._20_._peg_._192

Genes: 148814_._20_._peg_._1035, 148814_._20_._peg_._1339, 148814_._20_._peg_._192